AGORA2 Myroides odoratimimus CCUG 12901: Glyoxylate and dicarboxylate metabolism
Organism: Myroides odoratimimus CCUG 12901
3 reactions and 4 genes.
Reactions are grouped by the subsystem they have in other AGORA2 strains.

reaction | equation | compartment | EC | gene rule | PMID
GLFRDO: glu-L[c]:ferredoxin oxidoreductase (transaminating) | Oxidized ferredoxin + 2 L-glutamate <=> 2-Oxoglutarate + Reduced ferredoxin + L-glutamine | cytoplasm | 1.4.7.1 | HMPREF9714_RS05110 | -
GLXO1: Glyoxylate Oxidase | glyoxylate + H2O + NAD+ => 2 H+ + NADH + oxalate(2-) | cytoplasm | - | HMPREF9714_RS07865 or HMPREF9714_RS14105 | -
PGLYCP: Phosphoglycolate Phosphatase | 2-phosphonatoglycolate(3-) + H2O => glycolate + phosphate | cytoplasm | 3.1.3.18 | HMPREF9714_RS05745 | -